Cardiolipin Biosynthesis CL(10:0/i-20:0/i-22:0/23:0) (SMP0256744)

Organism: Mus musculus
Category: Metabolite Pathway / Metabolic

Summary
Cardiolipin (CL) is an important component of the inner mitochondrial membrane where it constitutes about 20% of the total lipid composition. It is essential for the optimal function of numerous enzymes that are involved in mitochondrial energy metabolism (Wikipedia). Cardiolipin biosynthesis occurs mainly in the mitochondria, but there also exists an alternative synthesis route for CDP-diacylglycerol that takes place in the endoplasmic reticulum. This second route may supplement this pathway. All membrane-localized enzymes are coloured dark green in the image. First, dihydroxyacetone phosphate (or glycerone phosphate) from glycolysis is used by the cytosolic enzyme glycerol-3-phosphate dehydrogenase [NAD(+)] to synthesize sn-glycerol 3-phosphate. Second, the mitochondrial outer membrane enzyme glycerol-3-phosphate acyltransferase esterifies an acyl-group to the sn-1 position of sn-glycerol 3-phosphate to form 1-acyl-sn-glycerol 3-phosphate (lysophosphatidic acid or LPA). Third, the enzyme 1-acyl-sn-glycerol-3-phosphate acyltransferase converts LPA into phosphatidic acid (PA or 1,2-diacyl-sn-glycerol 3-phosphate) by esterifying an acyl-group to the sn-2 position of the glycerol backbone. PA is then transferred to the inner mitochondrial membrane to continue cardiolipin synthesis. Fourth, magnesium-dependent phosphatidate cytidylyltransferase catalyzes the conversion of PA into CDP-diacylglycerol. Fifth, CDP-diacylglycerol--glycerol-3-phosphate 3-phosphatidyltransferase synthesizes phosphatidylglycerophosphate (PGP). Sixth, phosphatidylglycerophosphatase and protein-tyrosine phosphatase dephosphorylates PGP to form phosphatidylglycerol (PG). Last, cardiolipin synthase catalyzes the synthesis of cardiolipin by transferring a phosphatidyl group from a second CDP-diacylglycerol to PG. It requires a divalent metal cation cofactor.

References
PMID 3027100, PMID 3755721, PMID 3015943, PMID 1721057, PMID 16682971, PMID 16141072